SRR9222173.asm1 (Gibbons-Lab/2021_microbiome_course_data): Lipids
Organism: an organism or community that the file does not name
5 reactions and 7 genes.
The model file names no subsystems; reactions are grouped by the subsystem or pathway that their identifiers have in BiGG, VMH, KEGG or MetaCyc, so a group may be only a fragment of its pathway.

1. Acetyl CoA C acyltransferase  decanoyl CoA, EC 2.3.1.16
   Acetyl-CoA + Decanoyl CoA <-> 3-Oxododecanoyl-CoA + Coenzyme A  (cytosol)

2. Acyl CoA dehydrogenase  2 methylbutnoyl CoA, EC 1.3.99.2
   2 2-Methylbutanoyl-CoA + O2 -> 2 Trans-2-Methylbut-2-enoyl-CoA + 2 H2O  (cytosol)
   Genes: k141_14_70

3. Acyl CoA dehydrogenase  decanoyl CoA, EC 1.3.99.3
   Decanoyl CoA + Nicotinamide adenine dinucleotide <-> Trans-Dec-2-enoyl-CoA + H+ + Nicotinamide adenine dinucleotide - reduced  (cytosol)
   Genes: k141_14_70

4. Acyl-CoA dehydrogenase (hexadecanoyl-CoA)
   Nicotinamide adenine dinucleotide + Palmitoyl-CoA (n-C16:0CoA) <-> H+ + Trans-Hexadec-2-enoyl-CoA + Nicotinamide adenine dinucleotide - reduced  (cytosol)
   Genes: k141_14_70

5. B-ketoacyl synthetase (n-C14:0), EC 2.3.1.41
   Acetyl-CoA + 17 H+ + 6 Malonyl CoA + 12 Nicotinamide adenine dinucleotide phosphate - reduced -> 6 CO2 + 7 Coenzyme A + 5 H2O + 12 Nicotinamide adenine dinucleotide phosphate + Tetradecanoate (n-C14:0)  (cytosol)
   Genes: (k141_23_51 and k141_26_75 and k141_42_4 and k141_45_29) or (k141_23_51 and k141_26_75 and k141_32_67 and k141_45_29 and k141_77_241)